One subsystem of AGORA2 Staphylococcus aureus M0580, a genome-scale metabolic model of Staphylococcus aureus M0580, version 2.01: 17 reactions and 16 genes.

reaction | equation | compartment | EC | gene rule | PMID
ATP phosphoribosyltransferase | ATP + 5-Phospho-alpha-D-ribose 1-diphosphate -> Diphosphate + 1-(5-Phosphoribosyl)-ATP | cytosol | 2.4.2.17 | 1158688.3.1794_2.peg | -
phosphoribosyl-ATP pyrophosphatase | Water + 1-(5-Phosphoribosyl)-ATP -> proton + Diphosphate + 1-(5-Phosphoribosyl)-AMP | cytosol | 3.6.1.31 | 1158688.3.1786_5_4.peg | -
phosphoribosyl-AMP cyclohydrolase | Water + 1-(5-Phosphoribosyl)-AMP -> 1-(5-Phosphoribosyl)-5-[(5-phosphoribosylamino)methylideneamino]imidazole-4-carboxamide | cytosol | 3.5.4.19 | 1158688.3.1786_5_4.peg | -
1-(5-phosphoribosyl)-5-[(5-phosphoribosylamino)methylideneamino)imidazole-4-carboxamide isomerase | 1-(5-Phosphoribosyl)-5-[(5-phosphoribosylamino)methylideneamino]imidazole-4-carboxamide <-> 5-[(5-phospho-1-deoxyribulos-1-ylamino)methylideneamino]-1-(5-phosphoribosyl)imidazole-4-carboxamide | cytosol | 5.3.1.16 | 1158688.3.1788_6.peg | -
Imidazole-glycerol-3-phosphate synthase | L-glutamine + 5-[(5-phospho-1-deoxyribulos-1-ylamino)methylideneamino]-1-(5-phosphoribosyl)imidazole-4-carboxamide -> 5-Amino-1-(5-Phospho-D-ribosyl)imidazole-4-carboxamide + D-erythro-1-(Imidazol-4-yl)glycerol 3-phosphate + L-glutamate + proton | cytosol | 2.4.2.- | 1158688.3.1789_7.peg | -
imidazoleglycerol-phosphate dehydratase | D-erythro-1-(Imidazol-4-yl)glycerol 3-phosphate -> Water + 3-(Imidazol-4-yl)-2-oxopropyl phosphate | cytosol | 4.2.1.19 | 1158688.3.1790_8.peg | -
Histidinol-phosphate aminotransferase (EC 2.6.1.9) | 2-Oxoglutarate + L-Histidinol phosphate <-> L-glutamate + 3-(Imidazol-4-yl)-2-oxopropyl phosphate | cytosol | 2.6.1.9 | U1Y_RS16685 and U1Y_RS13075 | -
histidinol-phosphatase | Water + L-Histidinol phosphate -> L-Histidinol + hydrogenphosphate | cytosol | 3.1.3.15 | - | -
histidinol dehydrogenase | Water + L-Histidinol + 2 Nicotinamide adenine dinucleotide -> 3 proton + L-histidine + 2 Nicotinamide adenine dinucleotide - reduced | cytosol | 1.1.1.23 | 1158688.3.1792_15.peg | -
Histidase | L-histidine -> Ammonium + Urocanate | cytosol | 4.3.1.3 | U1Y_RS13290 | -
Urocanase | Water + Urocanate -> 4-Imidazolone-5-propanoate | cytosol | 4.2.1.49 | U1Y_RS11375 | -
Imidazolonepropionase | 4-Imidazolone-5-propanoate + Water -> N-Formimidoyl-L-glutamate + proton | cytosol | 3.5.2.7 | U1Y_RS11370 | -
formimidoylglutamase | N-Formimidoyl-L-glutamate + Water + proton -> Formamide + L-glutamate | cytosol | 3.5.3.8 | U1Y_RS11390 | -
L-histidinol:NAD+ oxidoreductase | L-Histidinol + Nicotinamide adenine dinucleotide <-> proton + L-Histidinal + Nicotinamide adenine dinucleotide - reduced | cytosol | - | U1Y_RS13080 | -
L-histidinal:NAD+ oxidoreductase | Water + L-Histidinal + Nicotinamide adenine dinucleotide -> 2 proton + L-histidine + Nicotinamide adenine dinucleotide - reduced | cytosol | - | U1Y_RS13080 | -
Imidazole Acetaldeyde Dehydrogenase | Water + imidazole-4-acetaldehyde + Nicotinamide adenine dinucleotide -> 2 proton + imidazol-4-ylacetate + Nicotinamide adenine dinucleotide - reduced | cytosol | 1.2.1.3 | U1Y_RS09470 or U1Y_RS10350 | -
iad[c] amidohydrolase | Water + Indole-3-acetamide -> indole-3-acetate + Ammonium | cytosol | 3.5.1.4 | U1Y_RS09905 | -

Genes: 1158688.3.1794_2.peg, U1Y_RS11390, U1Y_RS13290, 1158688.3.1792_15.peg, U1Y_RS13080, U1Y_RS16685, U1Y_RS13075, 1158688.3.1789_7.peg, 1158688.3.1790_8.peg, U1Y_RS09470, U1Y_RS10350, U1Y_RS09905, U1Y_RS11370, 1158688.3.1786_5_4.peg, 1158688.3.1788_6.peg, U1Y_RS11375

Subsystem: Histidine metabolism